A KEGG organism pathway
Organism: Campylobacter jejuni 4031 (Prokaryotes > Bacteria > Campylobacterota > Campylobacter)
Genes are placed on KEGG's reference pathway by orthology. The organism may not use every step.
Only part of this genome's gene assignments is listed here.

Reaction sequence 1
1) Pyruvate => (S)-2-Acetolactate. (S)-2-Acetolactate + CO2 <=> 2 Pyruvate (R00226, EC 2.2.1.6). Catalysed by acetolactate synthase I/II/III large subunit: BN867_05830; acetolactate synthase I/III small subunit: BN867_05840.
2) (S)-2-Acetolactate <=> 3-Hydroxy-3-methyl-2-oxobutanoic acid (R05071, EC 1.1.1.86). Catalysed by ketol-acid reductoisomerase: BN867_06380.
3) 3-Hydroxy-3-methyl-2-oxobutanoic acid => (R)-2,3-Dihydroxy-3-methylbutanoate. (R)-2,3-Dihydroxy-3-methylbutanoate + NADP+ <=> 3-Hydroxy-3-methyl-2-oxobutanoic acid + NADPH + H+ (R04440, EC 1.1.1.86). Catalysed by ketol-acid reductoisomerase: BN867_06380.
  Alternative to steps 2-3: (S)-2-Acetolactate => (R)-2,3-Dihydroxy-3-methylbutanoate. (R)-2,3-Dihydroxy-3-methylbutanoate + NADP+ <=> (S)-2-Acetolactate + NADPH + H+ (R04439, EC 1.1.1.86). Catalysed by ketol-acid reductoisomerase: BN867_06380.
4) (R)-2,3-Dihydroxy-3-methylbutanoate => 3-Methyl-2-oxobutanoic acid. (R)-2,3-Dihydroxy-3-methylbutanoate <=> 3-Methyl-2-oxobutanoic acid + H2O (R04441, EC 4.2.1.9). Catalysed by dihydroxy-acid dehydratase: BN867_00120.
5) 3-Methyl-2-oxobutanoic acid <=> L-Valine. L-Valine + 2-Oxoglutarate <=> 3-Methyl-2-oxobutanoic acid + L-Glutamate (R01214, EC 2.6.1.42). Catalysed by branched-chain amino acid aminotransferase: BN867_02470.
6) New starting compound: 2-Oxobutanoate => (S)-2-Aceto-2-hydroxybutanoate. Pyruvate + 2-Oxobutanoate <=> (S)-2-Aceto-2-hydroxybutanoate + CO2 (R08648, EC 2.2.1.6). Catalysed by acetolactate synthase I/II/III large subunit: BN867_05830; acetolactate synthase I/III small subunit: BN867_05840.
7) (S)-2-Aceto-2-hydroxybutanoate <=> (R)-3-Hydroxy-3-methyl-2-oxopentanoate (R05069, EC 1.1.1.86). Catalysed by ketol-acid reductoisomerase: BN867_06380.
8) (R)-3-Hydroxy-3-methyl-2-oxopentanoate => (R)-2,3-Dihydroxy-3-methylpentanoate. (R)-2,3-Dihydroxy-3-methylpentanoate + NADP+ <=> (R)-3-Hydroxy-3-methyl-2-oxopentanoate + NADPH + H+ (R05068, EC 1.1.1.86). Catalysed by ketol-acid reductoisomerase: BN867_06380.
9) (R)-2,3-Dihydroxy-3-methylpentanoate => (S)-3-Methyl-2-oxopentanoic acid. (R)-2,3-Dihydroxy-3-methylpentanoate <=> (S)-3-Methyl-2-oxopentanoic acid + H2O (R05070, EC 4.2.1.9). Catalysed by dihydroxy-acid dehydratase: BN867_00120.
10) (S)-3-Methyl-2-oxopentanoic acid <=> L-Isoleucine. L-Isoleucine + 2-Oxoglutarate <=> (S)-3-Methyl-2-oxopentanoic acid + L-Glutamate (R02199, EC 2.6.1.42). Catalysed by branched-chain amino acid aminotransferase: BN867_02470.

Reaction sequence 2
1) L-Aspartate => 4-Phospho-L-aspartate. ATP + L-Aspartate <=> ADP + 4-Phospho-L-aspartate (R00480, EC 2.7.2.4). Catalysed by aspartate kinase: BN867_05910.
2) 4-Phospho-L-aspartate => L-Aspartate 4-semialdehyde. L-Aspartate 4-semialdehyde + Orthophosphate + NADP+ <=> 4-Phospho-L-aspartate + NADPH + H+ (R02291, EC 1.2.1.11). Catalysed by aspartate-semialdehyde dehydrogenase: BN867_10110.
3) L-Aspartate 4-semialdehyde => (2S,4S)-4-Hydroxy-2,3,4,5-tetrahydrodipicolinate. L-Aspartate 4-semialdehyde + Pyruvate <=> (2S,4S)-4-Hydroxy-2,3,4,5-tetrahydrodipicolinate + H2O (R10147, EC 4.3.3.7). Catalysed by 4-hydroxy-tetrahydrodipicolinate synthase: BN867_08070.
4) (2S,4S)-4-Hydroxy-2,3,4,5-tetrahydrodipicolinate => 2,3,4,5-Tetrahydrodipicolinate. 2,3,4,5-Tetrahydrodipicolinate + NAD+ + H2O <=> (2S,4S)-4-Hydroxy-2,3,4,5-tetrahydrodipicolinate + NADH + H+ (R04198, EC 1.17.1.8). Catalysed by 4-hydroxy-tetrahydrodipicolinate reductase: BN867_01810. Alternatively: 2,3,4,5-Tetrahydrodipicolinate + NADP+ + H2O <=> (2S,4S)-4-Hydroxy-2,3,4,5-tetrahydrodipicolinate + NADPH + H+ (R04199, EC 1.17.1.8). Catalysed by 4-hydroxy-tetrahydrodipicolinate reductase: BN867_01810.
5) 2,3,4,5-Tetrahydrodipicolinate => N-Succinyl-2-L-amino-6-oxoheptanedioate. Succinyl-CoA + 2,3,4,5-Tetrahydrodipicolinate + H2O <=> CoA + N-Succinyl-2-L-amino-6-oxoheptanedioate (R04365, EC 2.3.1.117). Catalysed by 2,3,4,5-tetrahydropyridine-2,6-dicarboxylate N-succinyltransferase: BN867_15740.
6) N-Succinyl-2-L-amino-6-oxoheptanedioate => N-Succinyl-LL-2,6-diaminoheptanedioate. N-Succinyl-LL-2,6-diaminoheptanedioate + 2-Oxoglutarate <=> N-Succinyl-2-L-amino-6-oxoheptanedioate + L-Glutamate (R04475, EC 2.6.1.17). Catalysed by acetylornithine/N-succinyldiaminopimelate aminotransferase: BN867_02020.
7) N-Succinyl-LL-2,6-diaminoheptanedioate => LL-2,6-Diaminoheptanedioate. N-Succinyl-LL-2,6-diaminoheptanedioate + H2O <=> Succinate + LL-2,6-Diaminoheptanedioate (R02734, EC 3.5.1.18). Catalysed by succinyl-diaminopimelate desuccinylase: BN867_10410.
8) LL-2,6-Diaminoheptanedioate <=> meso-2,6-Diaminoheptanedioate (R02735, EC 5.1.1.7). Catalysed by diaminopimelate epimerase: BN867_14980.
9) meso-2,6-Diaminoheptanedioate => L-Lysine. meso-2,6-Diaminoheptanedioate <=> L-Lysine + CO2 (R00451, EC 4.1.1.20). Catalysed by diaminopimelate decarboxylase: BN867_02890.

Reaction sequence 3
1) 5-Phospho-alpha-D-ribose 1-diphosphate => 1-(5-Phospho-D-ribosyl)-ATP. 1-(5-Phospho-D-ribosyl)-ATP + Diphosphate <=> ATP + 5-Phospho-alpha-D-ribose 1-diphosphate (R01071, EC 2.4.2.17). Catalysed by ATP phosphoribosyltransferase: BN867_15660.
2) 1-(5-Phospho-D-ribosyl)-ATP => Phosphoribosyl-AMP. 1-(5-Phospho-D-ribosyl)-ATP + H2O <=> Phosphoribosyl-AMP + Diphosphate (R04035, EC 3.6.1.31). Catalysed by phosphoribosyl-AMP cyclohydrolase / phosphoribosyl-ATP pyrophosphohydrolase: BN867_15730.
3) Phosphoribosyl-AMP => 5-(5-Phospho-D-ribosylaminoformimino)-1-(5-phosphoribosyl)-imidazole-4-carboxamide. Phosphoribosyl-AMP + H2O <=> 5-(5-Phospho-D-ribosylaminoformimino)-1-(5-phosphoribosyl)-imidazole-4-carboxamide (R04037, EC 3.5.4.19). Catalysed by phosphoribosyl-AMP cyclohydrolase / phosphoribosyl-ATP pyrophosphohydrolase: BN867_15730.
4) 5-(5-Phospho-D-ribosylaminoformimino)-1-(5-phosphoribosyl)-imidazole-4-carboxamide <=> N-(5'-Phospho-D-1'-ribulosylformimino)-5-amino-1-(5''-phospho-D-ribosyl)-4-imidazolecarboxamide (R04640, EC 5.3.1.16). Catalysed by phosphoribosylformimino-5-aminoimidazole carboxamide ribotide isomerase: BN867_15700.
5) N-(5'-Phospho-D-1'-ribulosylformimino)-5-amino-1-(5''-phospho-D-ribosyl)-4-imidazolecarboxamide => D-erythro-1-(Imidazol-4-yl)glycerol 3-phosphate. N-(5'-Phospho-D-1'-ribulosylformimino)-5-amino-1-(5''-phospho-D-ribosyl)-4-imidazolecarboxamide + L-Glutamine <=> D-erythro-1-(Imidazol-4-yl)glycerol 3-phosphate + 1-(5'-Phosphoribosyl)-5-amino-4-imidazolecarboxamide + L-Glutamate (R04558, EC 4.3.2.10). Catalysed by imidazole glycerol-phosphate synthase subunit HisF: BN867_13030, BN867_15720; imidazole glycerol-phosphate synthase subunit HisH: BN867_13040, BN867_15690.
6) D-erythro-1-(Imidazol-4-yl)glycerol 3-phosphate => 3-(Imidazol-4-yl)-2-oxopropyl phosphate. D-erythro-1-(Imidazol-4-yl)glycerol 3-phosphate <=> 3-(Imidazol-4-yl)-2-oxopropyl phosphate + H2O (R03457, EC 4.2.1.19). Catalysed by imidazoleglycerol-phosphate dehydratase / histidinol-phosphatase: BN867_15680.
7) 3-(Imidazol-4-yl)-2-oxopropyl phosphate => L-Histidinol phosphate. L-Histidinol phosphate + 2-Oxoglutarate <=> 3-(Imidazol-4-yl)-2-oxopropyl phosphate + L-Glutamate (R03243, EC 2.6.1.9). Catalysed by histidinol-phosphate aminotransferase: BN867_02920.
8) L-Histidinol phosphate => L-Histidinol. L-Histidinol phosphate + H2O <=> L-Histidinol + Orthophosphate (R03013, EC 3.1.3.15). Catalysed by imidazoleglycerol-phosphate dehydratase / histidinol-phosphatase: BN867_15680.
9) L-Histidinol => L-Histidinal. L-Histidinol + NAD+ <=> L-Histidinal + NADH + H+ (R03012, EC 1.1.1.23). Catalysed by histidinol dehydrogenase: BN867_15670.
10) L-Histidinal => L-Histidine. L-Histidinal + H2O + NAD+ <=> L-Histidine + NADH + H+ (R01163, EC 1.1.1.23). Catalysed by histidinol dehydrogenase: BN867_15670.

Reaction sequence 4
1) Phosphoenolpyruvate + D-Erythrose 4-phosphate => 2-Dehydro-3-deoxy-D-arabino-heptonate 7-phosphate. Phosphoenolpyruvate + D-Erythrose 4-phosphate + H2O <=> 2-Dehydro-3-deoxy-D-arabino-heptonate 7-phosphate + Orthophosphate (R01826, EC 2.5.1.54). Catalysed by 3-deoxy-7-phosphoheptulonate synthase: BN867_07320.
2) 2-Dehydro-3-deoxy-D-arabino-heptonate 7-phosphate => 3-Dehydroquinate. 2-Dehydro-3-deoxy-D-arabino-heptonate 7-phosphate <=> 3-Dehydroquinate + Orthophosphate (R03083, EC 4.2.3.4). Catalysed by 3-dehydroquinate synthase: BN867_09960.
3) 3-Dehydroquinate => 3-Dehydroshikimate. 3-Dehydroquinate <=> 3-Dehydroshikimate + H2O (R03084, EC 4.2.1.10). Catalysed by 3-dehydroquinate dehydratase II: BN867_00580.
4) 3-Dehydroshikimate => Shikimate. Shikimate + NADP+ <=> 3-Dehydroshikimate + NADPH + H+ (R02413, EC 1.1.1.25). Catalysed by shikimate dehydrogenase: BN867_03780.
5) Shikimate => Shikimate 3-phosphate. ATP + Shikimate <=> ADP + Shikimate 3-phosphate (R02412, EC 2.7.1.71). Catalysed by shikimate kinase: BN867_03600.
6) Shikimate 3-phosphate => 5-O-(1-Carboxyvinyl)-3-phosphoshikimate. Phosphoenolpyruvate + Shikimate 3-phosphate <=> Orthophosphate + 5-O-(1-Carboxyvinyl)-3-phosphoshikimate (R03460, EC 2.5.1.19). Catalysed by 3-phosphoshikimate 1-carboxyvinyltransferase: BN867_08810.
7) 5-O-(1-Carboxyvinyl)-3-phosphoshikimate => Chorismate. 5-O-(1-Carboxyvinyl)-3-phosphoshikimate <=> Chorismate + Orthophosphate (R01714, EC 4.2.3.5). Catalysed by chorismate synthase: BN867_16030.

Reaction sequence 5
1) Chorismate => Anthranilate. Chorismate + Ammonia <=> Anthranilate + Pyruvate + H2O (R00985, EC 4.1.3.27). Catalysed by anthranilate synthase component I: BN867_03200; anthranilate synthase/phosphoribosyltransferase: BN867_03210. Alternatively: Chorismate + L-Glutamine <=> Anthranilate + Pyruvate + L-Glutamate (R00986, EC 4.1.3.27). Catalysed by anthranilate synthase component I: BN867_03200; anthranilate synthase/phosphoribosyltransferase: BN867_03210.
2) Anthranilate => N-(5-Phospho-D-ribosyl)anthranilate. N-(5-Phospho-D-ribosyl)anthranilate + Diphosphate <=> Anthranilate + 5-Phospho-alpha-D-ribose 1-diphosphate (R01073, EC 2.4.2.18). Catalysed by anthranilate synthase/phosphoribosyltransferase: BN867_03210.
3) N-(5-Phospho-D-ribosyl)anthranilate <=> 1-(2-Carboxyphenylamino)-1-deoxy-D-ribulose 5-phosphate (R03509, EC 5.3.1.24). Catalysed by phosphoribosylanthranilate isomerase: BN867_03220.
4) 1-(2-Carboxyphenylamino)-1-deoxy-D-ribulose 5-phosphate => Indoleglycerol phosphate. 1-(2-Carboxyphenylamino)-1-deoxy-D-ribulose 5-phosphate <=> Indoleglycerol phosphate + CO2 + H2O (R03508, EC 4.1.1.48). Catalysed by indole-3-glycerol phosphate synthase: BN867_05080.
5) Indoleglycerol phosphate => L-Tryptophan. L-Serine + Indoleglycerol phosphate <=> L-Tryptophan + D-Glyceraldehyde 3-phosphate + H2O (R02722, EC 4.2.1.20). Catalysed by tryptophan synthase alpha chain: BN867_03240; tryptophan synthase beta chain: BN867_03230.

Reaction sequence 6
1) Glycerone phosphate <=> D-Glyceraldehyde 3-phosphate. D-Glyceraldehyde 3-phosphate <=> Glycerone phosphate (R01015, EC 5.3.1.1). Catalysed by triosephosphate isomerase (TIM): BN867_13810.
2) D-Glyceraldehyde 3-phosphate <=> 3-Phospho-D-glyceroyl phosphate. D-Glyceraldehyde 3-phosphate + Orthophosphate + NAD+ <=> 3-Phospho-D-glyceroyl phosphate + NADH + H+ (R01061, EC 1.2.1.12). Catalysed by glyceraldehyde 3-phosphate dehydrogenase (phosphorylating): BN867_13830.
3) 3-Phospho-D-glyceroyl phosphate <=> 3-Phospho-D-glycerate. ATP + 3-Phospho-D-glycerate <=> ADP + 3-Phospho-D-glyceroyl phosphate (R01512, EC 2.7.2.3). Catalysed by phosphoglycerate kinase: BN867_13820.
4) 3-Phospho-D-glycerate <=> 2-Phospho-D-glycerate. 2-Phospho-D-glycerate <=> 3-Phospho-D-glycerate (R01518, EC 5.4.2.12). Catalysed by 2,3-bisphosphoglycerate-independent phosphoglycerate mutase: BN867_04060.
5) 2-Phospho-D-glycerate <=> Phosphoenolpyruvate. 2-Phospho-D-glycerate <=> Phosphoenolpyruvate + H2O (R00658, EC 4.2.1.11). Catalysed by enolase 1/2/3: BN867_16400.
6) Phosphoenolpyruvate => Pyruvate. ATP + Pyruvate <=> ADP + Phosphoenolpyruvate (R00200, EC 2.7.1.40). Catalysed by pyruvate kinase: BN867_03650, BN867_13960.

Reaction sequence 7
1) L-Aspartate => 4-Phospho-L-aspartate. Reaction R00480 (BN867_05910), as in step 1 of reaction sequence 2.
2) 4-Phospho-L-aspartate => L-Aspartate 4-semialdehyde. Reaction R02291 (BN867_10110), as in step 2 of reaction sequence 2.
3) L-Aspartate 4-semialdehyde => L-Homoserine. L-Homoserine + NAD+ <=> L-Aspartate 4-semialdehyde + NADH + H+ (R01773, EC 1.1.1.3). Catalysed by homoserine dehydrogenase: BN867_01410. Alternatively: L-Homoserine + NADP+ <=> L-Aspartate 4-semialdehyde + NADPH + H+ (R01775, EC 1.1.1.3). Catalysed by homoserine dehydrogenase: BN867_01410.
4) L-Homoserine => O-Phospho-L-homoserine. ATP + L-Homoserine <=> ADP + O-Phospho-L-homoserine (R01771, EC 2.7.1.39). Catalysed by homoserine kinase: BN867_01250.
5) O-Phospho-L-homoserine => L-Threonine. O-Phospho-L-homoserine + H2O <=> L-Threonine + Orthophosphate (R01466, EC 4.2.3.1). Catalysed by threonine synthase: BN867_08130.

Reaction sequence 8
1) D-Fructose 6-phosphate + D-Glyceraldehyde 3-phosphate <=> D-Erythrose 4-phosphate + D-Xylulose 5-phosphate (R01067, EC 2.2.1.1). Catalysed by transketolase: BN867_16140.
2) D-Erythrose 4-phosphate + D-Fructose 6-phosphate <=> Sedoheptulose 7-phosphate + D-Glyceraldehyde 3-phosphate. Sedoheptulose 7-phosphate + D-Glyceraldehyde 3-phosphate <=> D-Erythrose 4-phosphate + D-Fructose 6-phosphate (R08575, EC 2.2.1.2). Catalysed by transaldolase: BN867_02580.
3) Sedoheptulose 7-phosphate + D-Glyceraldehyde 3-phosphate <=> D-Ribose 5-phosphate + D-Xylulose 5-phosphate (R01641, EC 2.2.1.1). Catalysed by transketolase: BN867_16140.
4) D-Xylulose 5-phosphate <=> D-Ribulose 5-phosphate. D-Ribulose 5-phosphate <=> D-Xylulose 5-phosphate (R01529, EC 5.1.3.1). Catalysed by ribulose-phosphate 3-epimerase: BN867_04210.
5) D-Ribulose 5-phosphate <=> D-Ribose 5-phosphate. D-Ribose 5-phosphate <=> D-Ribulose 5-phosphate (R01056, EC 5.3.1.6). Catalysed by ribose 5-phosphate isomerase B: BN867_09110.

Reaction sequence 9
1) 3-Phospho-D-glycerate <=> 3-Phosphonooxypyruvate. 3-Phospho-D-glycerate + NAD+ <=> 3-Phosphonooxypyruvate + NADH + H+ (R01513, EC 1.1.1.95). Catalysed by D-3-phosphoglycerate dehydrogenase / 2-oxoglutarate reductase: BN867_08770.
2) 3-Phosphonooxypyruvate <=> O-Phospho-L-serine. O-Phospho-L-serine + 2-Oxoglutarate <=> 3-Phosphonooxypyruvate + L-Glutamate (R04173, EC 2.6.1.52). Catalysed by phosphoserine aminotransferase: BN867_03010.
3) O-Phospho-L-serine => L-Serine. O-Phospho-L-serine + H2O <=> L-Serine + Orthophosphate (R00582, EC 3.1.3.3). Catalysed by phosphoserine phosphatase: BN867_02590.

Reaction sequence 10
1) Oxaloacetate + Acetyl-CoA => Citrate. Citrate + CoA <=> Acetyl-CoA + H2O + Oxaloacetate (R00351, EC 2.3.3.1). Catalysed by citrate synthase: BN867_16470.
2) Citrate => Isocitrate. Citrate <=> cis-Aconitate + H2O (R01325, EC 4.2.1.3). Catalysed by aconitate hydratase 2 / 2-methylisocitrate dehydratase: BN867_08320. Then: Isocitrate <=> cis-Aconitate + H2O (R01900, EC 4.2.1.3). Catalysed by aconitate hydratase 2 / 2-methylisocitrate dehydratase: BN867_08320. Alternatively: Citrate <=> Isocitrate (R01324, EC 4.2.1.3). Catalysed by aconitate hydratase 2 / 2-methylisocitrate dehydratase: BN867_08320.
3) Isocitrate => 2-Oxoglutarate. Isocitrate + NADP+ <=> Oxalosuccinate + NADPH + H+ (R01899, EC 1.1.1.42). Catalysed by isocitrate dehydrogenase: Isocitrate (BN867_05410). Then: Oxalosuccinate <=> 2-Oxoglutarate + CO2 (R00268, EC 1.1.1.42). Catalysed by isocitrate dehydrogenase: Isocitrate. Alternatively: Isocitrate + NADP+ <=> 2-Oxoglutarate + CO2 + NADPH + H+ (R00267, EC 1.1.1.42). Catalysed by isocitrate dehydrogenase: Isocitrate.

Reaction sequence 11
1) L-Glutamate => L-Glutamyl 5-phosphate. ATP + L-Glutamate <=> ADP + L-Glutamyl 5-phosphate (R00239, EC 2.7.2.11). Catalysed by glutamate 5-kinase: BN867_00880.
2) L-Glutamyl 5-phosphate => L-Glutamate 5-semialdehyde. L-Glutamate 5-semialdehyde + Orthophosphate + NADP+ <=> L-Glutamyl 5-phosphate + NADPH + H+ (R03313, EC 1.2.1.41). Catalysed by glutamate-5-semialdehyde dehydrogenase: BN867_05680.
3) L-Glutamate 5-semialdehyde => (S)-1-Pyrroline-5-carboxylate. L-Glutamate 5-semialdehyde <=> (S)-1-Pyrroline-5-carboxylate + H2O (R03314). Non-enzymatic.
4) (S)-1-Pyrroline-5-carboxylate => L-Proline. L-Proline + NADP+ <=> (S)-1-Pyrroline-5-carboxylate + NADPH + H+ (R01251, EC 1.5.1.2). Catalysed by pyrroline-5-carboxylate reductase: BN867_10680.

Reaction sequence 12
1) Carbamoyl phosphate + L-Ornithine => L-Citrulline. Carbamoyl phosphate + L-Ornithine <=> Orthophosphate + L-Citrulline (R01398, EC 2.1.3.3). Catalysed by ornithine carbamoyltransferase: BN867_09820.
2) L-Citrulline + L-Aspartate => N-(L-Arginino)succinate. ATP + L-Citrulline + L-Aspartate <=> AMP + Diphosphate + N-(L-Arginino)succinate (R01954, EC 6.3.4.5). Catalysed by argininosuccinate synthase: BN867_06680.
3) N-(L-Arginino)succinate => L-Arginine + Fumarate. N-(L-Arginino)succinate <=> Fumarate + L-Arginine (R01086, EC 4.3.2.1). Catalysed by argininosuccinate lyase: BN867_09170.

Reaction sequence 13
1) L-Serine => O-Acetyl-L-serine. L-Serine + Acetyl-CoA <=> O-Acetyl-L-serine + CoA (R00586, EC 2.3.1.30). Catalysed by serine O-acetyltransferase: BN867_07640.
2) O-Acetyl-L-serine + Hydrogen sulfide => L-Cysteine. O-Acetyl-L-serine + Hydrogen sulfide <=> L-Cysteine + Acetate (R00897, EC 2.5.1.47). Catalysed by cysteine synthase: BN867_08980.

Reaction sequence 14 (genes listed for only part of it)
1) L-Aspartate => 4-Phospho-L-aspartate. Reaction R00480 (BN867_05910), as in step 1 of reaction sequence 2.
2) 4-Phospho-L-aspartate => L-Aspartate 4-semialdehyde. Reaction R02291 (BN867_10110), as in step 2 of reaction sequence 2.
3) L-Aspartate 4-semialdehyde => L-Homoserine. Reaction R01773 (BN867_01410), as in step 3 of reaction sequence 7. Alternatively: Reaction R01775 (BN867_01410), as in step 3 of reaction sequence 7.
4) L-Homoserine => O-Succinyl-L-homoserine. Reaction R01777.
5) O-Succinyl-L-homoserine => L-Cystathionine. Reaction R03260.
6) From the product of step 3: L-Homoserine => O-Phospho-L-homoserine. Reaction R01771 (BN867_01250), as in step 4 of reaction sequence 7.
7) O-Phospho-L-homoserine => L-Cystathionine. Reaction R13363.
8) L-Cystathionine => L-Homocysteine. L-Cystathionine + H2O <=> L-Homocysteine + Ammonia + Pyruvate (R01286, EC 4.4.1.13). Catalysed by cysteine-S-conjugate beta-lyase: BN867_13740.
9) L-Homocysteine => L-Methionine. 5-Methyltetrahydropteroyltri-L-glutamate + L-Homocysteine <=> Tetrahydropteroyltri-L-glutamate + L-Methionine (R04405, EC 2.1.1.14). Catalysed by 5-methyltetrahydropteroyltriglutamate--homocysteine methyltransferase: BN867_11960.

Reaction sequence 15 (genes listed for only part of it)
1) L-Glutamate => N-Acetyl-L-glutamate. Acetyl-CoA + L-Glutamate <=> CoA + N-Acetyl-L-glutamate (R00259, EC 2.3.1.1). Catalysed by N-acetylglutamate synthase: BN867_02000.
2) N-Acetyl-L-glutamate => N-Acetyl-L-glutamate 5-phosphate. ATP + N-Acetyl-L-glutamate <=> ADP + N-Acetyl-L-glutamate 5-phosphate (R02649, EC 2.7.2.8). Catalysed by acetylglutamate kinase: BN867_02010.
3) N-Acetyl-L-glutamate 5-phosphate => N-Acetyl-L-glutamate 5-semialdehyde. N-Acetyl-L-glutamate 5-semialdehyde + Orthophosphate + NADP+ <=> N-Acetyl-L-glutamate 5-phosphate + NADPH + H+ (R03443, EC 1.2.1.38). Catalysed by N-acetyl-gamma-glutamyl-phosphate reductase: BN867_01990.
4) N-Acetyl-L-glutamate 5-semialdehyde => N-Acetylornithine. N-Acetylornithine + 2-Oxoglutarate <=> N-Acetyl-L-glutamate 5-semialdehyde + L-Glutamate (R02283, EC 2.6.1.11). Catalysed by acetylornithine/N-succinyldiaminopimelate aminotransferase: BN867_02020.
5) N-Acetylornithine + Carbamoyl phosphate => N-Acetyl-L-citrulline. Reaction R07245.
6) N-Acetyl-L-citrulline => L-Citrulline. Reaction R09107.
7) L-Citrulline + L-Aspartate => N-(L-Arginino)succinate. Reaction R01954 (BN867_06680), as in step 2 of reaction sequence 12.
8) N-(L-Arginino)succinate => L-Arginine + Fumarate. Reaction R01086 (BN867_09170), as in step 3 of reaction sequence 12.

Reaction sequence 16
1) Chorismate <=> Prephenate (R01715, EC 5.4.99.5). Catalysed by chorismate mutase / prephenate dehydratase: BN867_02910.
2) Prephenate => 3-(4-Hydroxyphenyl)pyruvate. Prephenate + NAD+ <=> 3-(4-Hydroxyphenyl)pyruvate + CO2 + NADH + H+ (R01728, EC 1.3.1.12). Catalysed by prephenate dehydrogenase: BN867_01210.
3) 3-(4-Hydroxyphenyl)pyruvate => L-Tyrosine. L-Tyrosine + 2-Oxoglutarate <=> 3-(4-Hydroxyphenyl)pyruvate + L-Glutamate (R00734, EC 2.6.1.1, 2.6.1.9). Catalysed by aspartate aminotransferase: BN867_07630; histidinol-phosphate aminotransferase: BN867_02920.

Reaction sequence 17 (genes listed for only part of it)
1) Pyruvate => (R)-2-Methylmalate. Reaction R07399.
2) (R)-2-Methylmalate => 2-Methylmaleate. (R)-2-Methylmalate <=> 2-Methylmaleate + H2O (R03896, EC 4.2.1.35). Catalysed by 3-isopropylmalate/(R)-2-methylmalate dehydratase large subunit: BN867_16900; 3-isopropylmalate/(R)-2-methylmalate dehydratase small subunit: BN867_16890.
3) 2-Methylmaleate => D-erythro-3-Methylmalate. 2-Methylmaleate + H2O <=> D-erythro-3-Methylmalate (R03898, EC 4.2.1.35). Catalysed by 3-isopropylmalate/(R)-2-methylmalate dehydratase large subunit: BN867_16900; 3-isopropylmalate/(R)-2-methylmalate dehydratase small subunit: BN867_16890.
4) D-erythro-3-Methylmalate => 2-Oxobutanoate. 2-Oxobutanoate + CO2 + NADH + H+ <=> D-erythro-3-Methylmalate + NAD+ (R00994, EC 1.1.1.85). Catalysed by 3-isopropylmalate dehydrogenase: BN867_16910.

Further reactions
  L-Threonine => 2-Oxobutanoate. L-Threonine <=> 2-Oxobutanoate + Ammonia (R00996, EC 4.3.1.19). Catalysed by threonine dehydratase: BN867_08250.
  L-Methionine => S-Adenosyl-L-methionine. Orthophosphate + Diphosphate + S-Adenosyl-L-methionine <=> ATP + L-Methionine + H2O (R00177, EC 2.5.1.6). Catalysed by S-adenosylmethionine synthetase: BN867_10880.
  S-Ribosyl-L-homocysteine => L-Homocysteine. S-Ribosyl-L-homocysteine <=> (S)-4,5-Dihydroxypentane-2,3-dione + L-Homocysteine (R01291, EC 4.4.1.21). Catalysed by S-ribosylhomocysteine lyase: BN867_11930.
  D-Fructose 1,6-bisphosphate <=> D-Glyceraldehyde 3-phosphate. D-Fructose 1,6-bisphosphate <=> Glycerone phosphate + D-Glyceraldehyde 3-phosphate (R01068, EC 4.1.2.13). Catalysed by fructose-bisphosphate aldolase, class II: BN867_06060.
  Prephenate => Phenylpyruvate. Prephenate <=> Phenylpyruvate + H2O + CO2 (R01373, EC 4.2.1.51). Catalysed by chorismate mutase / prephenate dehydratase: BN867_02910.
  Phenylpyruvate => L-Phenylalanine. L-Phenylalanine + 2-Oxoglutarate <=> Phenylpyruvate + L-Glutamate (R00694, EC 2.6.1.1, 2.6.1.9). Catalysed by aspartate aminotransferase: BN867_07630; histidinol-phosphate aminotransferase: BN867_02920.
  L-Arogenate => L-Phenylalanine. L-Arogenate <=> L-Phenylalanine + H2O + CO2 (R00691, EC 4.2.1.51). Catalysed by chorismate mutase / prephenate dehydratase: BN867_02910.
  D-Ribose 5-phosphate => 5-Phospho-alpha-D-ribose 1-diphosphate. ATP + D-Ribose 5-phosphate <=> AMP + 5-Phospho-alpha-D-ribose 1-diphosphate (R01049, EC 2.7.6.1). Catalysed by ribose-phosphate pyrophosphokinase: BN867_09040.
  Pyruvate => Oxaloacetate. ATP + Pyruvate + HCO3- <=> ADP + Orthophosphate + Oxaloacetate (R00344, EC 6.4.1.1). Catalysed by pyruvate carboxylase subunit A: BN867_10260; pyruvate carboxylase subunit B: BN867_09190.
  3-Methyl-2-oxobutanoic acid => alpha-Isopropylmalate. alpha-Isopropylmalate + CoA <=> Acetyl-CoA + 3-Methyl-2-oxobutanoic acid + H2O (R01213, EC 2.3.3.13). Catalysed by 2-isopropylmalate synthase: BN867_05540, BN867_16920.
  alpha-Isopropylmalate => (2R,3S)-3-Isopropylmalate. (2R,3S)-3-Isopropylmalate <=> alpha-Isopropylmalate (R10170, EC 4.2.1.33). Catalysed by 3-isopropylmalate/(R)-2-methylmalate dehydratase large subunit: BN867_16900; 3-isopropylmalate/(R)-2-methylmalate dehydratase small subunit: BN867_16890.
  (2R,3S)-3-Isopropylmalate => 4-Methyl-2-oxopentanoate. (2R,3S)-3-Isopropylmalate + NAD+ <=> 4-Methyl-2-oxopentanoate + CO2 + NADH + H+ (R10052, EC 1.1.1.85). Catalysed by 3-isopropylmalate dehydrogenase: BN867_16910.
  L-Aspartate <=> Oxaloacetate. L-Aspartate + 2-Oxoglutarate <=> Oxaloacetate + L-Glutamate (R00355, EC 2.6.1.1). Catalysed by aspartate aminotransferase: BN867_07630.
  L-Glutamate => L-Glutamine. ATP + L-Glutamate + Ammonia <=> ADP + Orthophosphate + L-Glutamine (R00253, EC 6.3.1.2). Catalysed by glutamine synthetase: BN867_07150.
  L-Glutamine => L-Glutamate. 2 L-Glutamate + NADP+ <=> L-Glutamine + 2-Oxoglutarate + NADPH + H+ (R00114, EC 1.4.1.13). Catalysed by glutamate synthase (NADPH) large chain: BN867_00070; glutamate synthase (NADPH) small chain: BN867_00080.
  Glycine <=> L-Serine. 5,10-Methylenetetrahydrofolate + Glycine + H2O <=> Tetrahydrofolate + L-Serine (R00945, EC 2.1.2.1). Catalysed by glycine hydroxymethyltransferase: BN867_03750.
  L-Serine => Pyruvate. L-Serine <=> Pyruvate + Ammonia (R00220, EC 4.3.1.17, 4.3.1.19). Catalysed by L-serine dehydratase: BN867_15930; threonine dehydratase: BN867_08250.
  (S)-1-Pyrroline-5-carboxylate => L-Proline. L-Proline + NAD+ <=> (S)-1-Pyrroline-5-carboxylate + NADH + H+ (R01248, EC 1.5.1.2). Catalysed by pyrroline-5-carboxylate reductase: BN867_10680.
  O-Phospho-L-serine => L-Cysteine. O-Phospho-L-serine + Hydrogen sulfide <=> L-Cysteine + Orthophosphate (R07274, EC 2.5.1.47). Catalysed by cysteine synthase: BN867_08980.
  L-Histidinol => L-Histidine. L-Histidinol + 2 NAD+ + H2O <=> L-Histidine + 2 NADH + 2 H+ (R01158, EC 1.1.1.23). Catalysed by histidinol dehydrogenase: BN867_15670.
  L-Leucine <=> 4-Methyl-2-oxopentanoate. L-Leucine + 2-Oxoglutarate <=> 4-Methyl-2-oxopentanoate + L-Glutamate (R01090, EC 2.6.1.42). Catalysed by branched-chain amino acid aminotransferase: BN867_02470.

Name of this pathway: Biosynthesis of amino acids - Campylobacter jejuni 4031
KEGG pathway cjx01230
Class: Pathway map

Modules complete in this genome
  Valine/isoleucine biosynthesis, pyruvate => valine / 2-oxobutanoate => isoleucine (M00019)
  Serine biosynthesis, glycerate-3P => serine (M00020)
  Cysteine biosynthesis, serine => cysteine (M00021)
  Shikimate pathway, phosphoenolpyruvate + erythrose-4P => chorismate (M00022)
  Tryptophan biosynthesis, chorismate => tryptophan (M00023)
  Histidine biosynthesis, PRPP => histidine (M00026)
  Citrate cycle, first carbon oxidation, oxaloacetate => 2-oxoglutarate (M00010)
  Glycolysis, core module involving three-carbon compounds (M00002)
  PRPP biosynthesis, ribose-5P => PRPP (M00005)
  Pentose phosphate pathway, non-oxidative phase, fructose-6P => ribose-5P (M00007)
  Proline biosynthesis, glutamate => proline (M00015)
  Lysine biosynthesis, succinyl-DAP pathway, aspartate => lysine (M00016)
  Threonine biosynthesis, aspartate => homoserine => threonine (M00018)
  Isoleucine biosynthesis, threonine => 2-oxobutanoate => isoleucine (M00570)
  Leucine biosynthesis, 2-oxoisovalerate => 2-oxoisocaproate (M00432)
  Arginine biosynthesis, ornithine => arginine (M00844)
